Generated by homology with MetaCyc database (JunGeng/Microbiota-D3): palmitate biosynthesis II (bacteria and plants)
Organism: Haemophilus parainfluenzae ATCC 33392
21 reactions and 5 genes.

1. (R)3-hydroxydecenoyl-[acp]-[acyl-carrier protein]hydro-lyase (trans-Delta2-decenoyl-[acyl-carrier-protein]-forming);(R)-3-hydroxydecanoyl-[acp] dehydratase;(3R)-3-hydroxydecanoyl-[acyl-carrier protein] dehydratase;3-hydroxydecanoyl-[acp] dehydrase;(3R)-3-hydroxydecanoyl-[acp] dehydratase;3-hydroxydecanoyl-[acyl-carrier-protein] dehydratase (RXN-9655), EC 2.3.1.86, 2.3.1.85, 4.2.1.59
   (R)-3-Hydroxydecanoyl-[acyl-carrier protein] -> O-(S-2E-decenoylpantetheine-4'-phosphoryl)-L-serine residue + H2O  (system)
   Genes: fabA [WP_005696053.1] or fabZ [WP_005696774.1]

2. decanoyl-[acp] reductase;decanoyl-[acyl-carrier-protein] reductase (RXN-9660), EC 1.3.1.9
   NADH + H+ + O-(S-2E-decenoylpantetheine-4'-phosphoryl)-L-serine residue -> Decanoyl-ACP + NAD+  (system)
   Genes: I6H57_RS02610 [WP_005698769.1]

3. 3-oxo-dodecanoyl-[acp] synthase;beta-ketododecanoyl-[acp] synthase;decanoyl-[acp]:malonyl-[acyl-carrier protein] C-acyltransferase (decarboxylating) (RXN-9531), EC 2.3.1.179, 2.3.1.41
   Decanoyl-ACP + Malonyl-acyl-carrierprotein- + H+ -> 3-oxododecanoyl-acp + Acyl carrier protein + CO2  (system)
   Genes: fabB [WP_005695877.1]

4. (3R)-3-hydroxymyristoyl-[acyl-carrier protein] dehydratase;(R)-3-hydroxymyristoyl-[acp] dehydratase;(R)3-hydroxymyristoyl-[acp]-[acyl-carrier protein]hydro-lyase (trans-tetradeca-2-enoyl-[acyl-carrier-protein]-forming) (RXN-9537), EC 2.3.1.86, 2.3.1.85, 4.2.1.59
   HMA -> (2E)-Tetradecenoyl-[acp] + H2O  (system)
   Genes: fabZ [WP_005696774.1]

5. myristoyl-[acyl-carrier-protein] reductase;myristoyl-[acp] reductase (RXN-9662), EC 1.3.1.9
   NADH + H+ + (2E)-Tetradecenoyl-[acp] -> Myristoyl-ACP + NAD+  (system)
   Genes: I6H57_RS02610 [WP_005698769.1]

6. myristoyl-[acyl-carrier protein]:malonyl-[acyl-carrier protein] C-acyltransferase (decarboxylating);beta-ketopalmityl-[acp] synthase;3-oxo-palmitoyl-[acp] synthase (RXN-9539), EC 2.3.1.179, 2.3.1.41
   Malonyl-acyl-carrierprotein- + Myristoyl-ACP + H+ -> 3-oxohexadecanoyl-acp + Acyl carrier protein + CO2  (system)
   Genes: fabB [WP_005695877.1]

7. acetoacetyl-[acp] reductase;acetoacyl-[acp] reductase;acetoacetyl-[acyl-carrier-protein]:NADPH+ oxidoreductase;acetoacetyl-[acyl-carrier protein] reductase;3-oxoacyl-[acyl-carrier-protein] reductase (RXN-9514), EC 2.3.1.86, 2.3.1.85, 1.1.1.100
   Acetoacetyl-ACP + NADPH + H+ -> Beta-3-hydroxybutyryl-ACPs + NADP+  (system)
   Genes: fabG [WP_005695317.1] or fabG [WP_005695321.1]

8. 3-hydroxyacyl-ACP dehydratase, mitochondrial;(3R)-3-hydroxybutanoyl-[acyl-carrier-protein] dehydrase;(R)-3-hydroxybutanoyl-[acyl-carrier protein] hydro-lyase;(R)-3-hydroxybutanoyl-[acp] dehydratase;(3R)-3-hydroxybutanoyl-[acyl-carrier protein] dehydratase (4.2.1.58-RXN), EC 2.3.1.86, 2.3.1.85, 4.2.1.59
   Beta-3-hydroxybutyryl-ACPs -> Crotonyl-ACPs + H2O  (system)
   Genes: fabZ [WP_005696774.1]

9. crotonyl-[acyl-carrier-protein] reductase (NADH);crotonyl-[acp] reductase (RXN-9657), EC 1.3.1.9
   Crotonyl-ACPs + NADH + H+ -> Butyryl-ACP + NAD+  (system)
   Genes: I6H57_RS02610 [WP_005698769.1]

10. butyryl-[acp]:malonyl-[acyl-carrier protein] C-acyltransferase (decarboxylating);3-oxo-hexanoyl-[acp] synthase;3-oxoacyl-[acyl-carrier-protein] synthase;beta-ketohexanoyl-[acp] synthase (RXN-9516), EC 2.3.1.179, 2.3.1.41
   Butyryl-ACP + Malonyl-acyl-carrierprotein- + H+ -> 3-Oxohexanoyl-[acp] + Acyl carrier protein + CO2  (system)
   Genes: fabB [WP_005695877.1]

11. (R)3-hydroxyoctanoyl-[acp]-[acyl-carrier protein]hydro-lyase (trans-oct-2-enoyl-[acyl-carrier-protein]-forming);(3R)-3-hydroxyoctanoyl-[acyl-carrier protein] dehydratase;(R)-3-hydroxyoctanoyl-[acp]dehydratase;3-hydroxyoctanoyl-[acp] dehydratase;3-hydroxyoctanoyl-[acyl-carrier-protein] dehydratase (4.2.1.59-RXN), EC 2.3.1.86, 2.3.1.85, 4.2.1.59
   3-Hydroxy-octanoyl-ACPs -> (2E)-Octenoyl-[acp] + H2O  (system)
   Genes: fabZ [WP_005696774.1]

12. octanoyl-[acp] reductase;octanoyl-[acyl-carrier-protein] reductase (RXN-9659), EC 1.3.1.9
   (2E)-Octenoyl-[acp] + NADH + H+ -> NAD+ + Octanoyl-ACP  (system)
   Genes: I6H57_RS02610 [WP_005698769.1]

13. beta-ketodecanoyl-[acp] synthase;octanoyl-[acp]:malonyl-[acyl-carrier protein] C-acyltransferase (decarboxylating);3-oxodecanoyl-[acp] synthase (RXN-9527), EC 2.3.1.179, 2.3.1.41
   Malonyl-acyl-carrierprotein- + Octanoyl-ACP + H+ -> 3-oxodecanoyl-acp + Acyl carrier protein + CO2  (system)
   Genes: fabB [WP_005695877.1]

14. (R)-3-hydroxyhexanoyl-[acp] dehydratase;(3R)-3-hydroxyhexanoyl-[acyl-carrier protein] dehydratase;(R)3-hydroxyhexanoyl-[acp]-[acyl-carrier protein]hydro-lyase (trans-hex-2-enoyl-[acyl-carrier-protein]-forming) (RXN-9520), EC 2.3.1.86, 2.3.1.85, 4.2.1.59
   D-3-Hydroxyhexanoyl-[acp] -> (2E)-Hexenoyl-[acp] + H2O  (system)
   Genes: fabZ [WP_005696774.1]

15. hexanoyl-[acyl-carrier-protein] reductase;hexanoyl-[acp] reductase (RXN-9658), EC 1.3.1.9
   (2E)-Hexenoyl-[acp] + NADH + H+ -> Hexanoyl-ACP + NAD+  (system)
   Genes: I6H57_RS02610 [WP_005698769.1]

16. beta-ketooctanoyl-[acp] synthase;hexanoyl-[acp]:malonyl-[acyl-carrier protein] C-acyltransferase (decarboxylating);3-oxo-octanoyl-[acp] synthase (RXN-9523), EC 2.3.1.179, 2.3.1.41
   Hexanoyl-ACP + Malonyl-acyl-carrierprotein- + H+ -> 3-oxooctanoyl-acp + Acyl carrier protein + CO2  (system)
   Genes: fabB [WP_005695877.1]

17. (3R)-3-hydroxydodecanoyl dehydratase;(R)-3-hydroxydodecanoyl-[acp] dehydratase;(3R)-3-hydroxydodecanoyl-[acyl-carrier protein] dehydratase;(R)3-hydroxydodecanoyl-[acp]-[acyl-carrier protein]hydro-lyase (trans-dodeca-2-enoyl-[acyl-carrier-protein]-forming) (RXN-9533), EC 2.3.1.86, 2.3.1.85, 4.2.1.59
   D-3-Hydroxydodecanoyl-[acp] -> (2E)-Dodecenoyl-[acp] + H2O  (system)
   Genes: fabZ [WP_005696774.1]

18. dodecanoyl-[acp] reductase;dodecanoyl-[acyl-carrier-protein] reductase;dodeconyl-[acp] reductase (RXN-9661), EC 1.3.1.9
   (2E)-Dodecenoyl-[acp] + NADH + H+ -> Dodecanoyl-ACP + NAD+  (system)
   Genes: I6H57_RS02610 [WP_005698769.1]

19. 3-oxo-meristoyl-[acp] synthase;a dodecanoyl-[acp]:malonyl-[acyl-carrier protein] C-acyltransferase (decarboxylating);beta-ketomeristoyl-[acp] synthase (RXN-9535), EC 2.3.1.179, 2.3.1.41, 2.3.1.85, 2.3.1.86
   Dodecanoyl-ACP + Malonyl-acyl-carrierprotein- + H+ -> 3-oxotetradecanoyl-acp + Acyl carrier protein + CO2  (system)
   Genes: fabB [WP_005695877.1]

20. (R)-3-hydroxypalmitoyl-ACP dehydratase;3-hydroxypalmitoyl-[acp] dehydratase;(3R)-3-hydroxypalmitoyl-[acyl-carrier protein] dehydratase (4.2.1.61-RXN), EC 2.3.1.86, 2.3.1.85, 4.2.1.59
   O-(S-3R-hydroxyhexadecanoylpantetheine-4'-phosphoryl)-L-serine residue -> (2E)-Hexadecenoyl-[acp] + H2O  (system)
   Genes: fabZ [WP_005696774.1]
   Evidence: PMID 4881058

21. palmitoyl-[acp] reductase;palmitoyl-[acyl-carrier-protein] reductase (RXN-9663), EC 1.3.1.9
   (2E)-Hexadecenoyl-[acp] + NADH + H+ -> NAD+ + Palmitoyl-ACP  (system)
   Genes: I6H57_RS02610 [WP_005698769.1]